AGORA2 Escherichia coli IAI1: Transport, periplasmatic (part 3 of 6)
Organism: Escherichia coli IAI1
1161 reactions.

reaction | equation | compartment | EC | gene rule | PMID
Cuabcpp: Copper transport via ABC system, periplasmatic | ATP [cytosol] + Cu2+ [periplasm] + H2O [cytosol] -> ADP [cytosol] + Cu2+ [cytosol] + H+ [cytosol] + phosphate [cytosol] | several | - | - | -
Cut1pp: Copper export via ATPase, periplasmatic | ATP [cytosol] + Cu2+ [cytosol] + H2O [cytosol] -> ADP [cytosol] + Cu2+ [periplasm] + H+ [cytosol] + phosphate [cytosol] | several | - | - | -
CVM1GLUCtex: cerivastatin-M1-glucuronide diffusion extracellular to periplasm | cerivastatin-M1-glucuronide [extracellular space] <-> cerivastatin-M1-glucuronide [periplasm] | several | - | - | -
CVM1GLUCt2pp: Glucuronate transport in via proton symport cerivastatin-M1-glucuronide, periplasmatic | cerivastatin-M1-glucuronide [periplasm] + H+ [periplasm] -> cerivastatin-M1-glucuronide [cytosol] + H+ [cytosol] | several | - | - | -
CVM23GLUCtex: cerivastatin-M23-glucuronide diffusion extracellular to periplasm | cerivastatin-M23-glucuronide [extracellular space] <-> cerivastatin-M23-glucuronide [periplasm] | several | - | - | -
CVM23GLUCt2pp: Glucuronate transport in via proton symport cerivastatin-M23-glucuronide, periplasmatic | cerivastatin-M23-glucuronide [periplasm] + H+ [periplasm] -> cerivastatin-M23-glucuronide [cytosol] + H+ [cytosol] | several | - | - | -
CYNTtex: Cyanate diffusion extracellular to periplasm | Cyanate [extracellular space] <-> Cyanate [periplasm] | several | - | - | -
CYNTt2pp: Cyanate transport via proton symport, periplasmatic | Cyanate [periplasm] + H+ [periplasm] -> Cyanate [cytosol] + H+ [cytosol] | several | - | - | -
CYTDtex: Cytidine diffusion extracellular to periplasm | Cytidine [extracellular space] <-> Cytidine [periplasm] | several | - | - | -
CYTDt2pp: cytidine transport in via proton symport, periplasmatic | Cytidine [periplasm] + H+ [periplasm] -> Cytidine [cytosol] + H+ [cytosol] | several | - | - | -
CYTDt4pp: Cytidine Transport in via Sodium Symport, periplasmatic | Cytidine [periplasm] + Sodium [periplasm] -> Cytidine [cytosol] + Sodium [cytosol] | several | - | - | -
CZPtex: Clonazepam diffusion extracellular to periplasm | Clonazepam [extracellular space] <-> Clonazepam [periplasm] | several | - | - | -
DAA_GLCtex: Deaminated Amiodarone Glucuronide (M14) diffusion extracellular to periplasm | Deaminated Amiodarone Glucuronide (M14) [extracellular space] <-> Deaminated Amiodarone Glucuronide (M14) [periplasm] | several | - | - | -
DAA_GLCt2pp: Glucuronate transport in via proton symport Deaminated Amiodarone Glucuronide (M14), periplasmatic | Deaminated Amiodarone Glucuronide (M14) [periplasm] + H+ [periplasm] -> Deaminated Amiodarone Glucuronide (M14) [cytosol] + H+ [cytosol] | several | - | - | -
DAAtepp: beta-glucuronidase reaction product export Deaminated Amiodarone (M5), periplasmatic | Deaminated Amiodarone (M5) [cytosol] -> Deaminated Amiodarone (M5) [periplasm] | several | - | - | -
DAAtex: Deaminated Amiodarone (M5) diffusion extracellular to periplasm | Deaminated Amiodarone (M5) [extracellular space] <-> Deaminated Amiodarone (M5) [periplasm] | several | - | - | -
DAD_2tex: 2-deoxyadenosine diffusion extracellular to periplasm | 2-deoxyadenosine [extracellular space] <-> 2-deoxyadenosine [periplasm] | several | - | - | -
DADNt2rpp: deoxyadenosine transport in via proton symport reversible, periplasmatic | 2-deoxyadenosine [periplasm] + H+ [periplasm] <-> 2-deoxyadenosine [cytosol] + H+ [cytosol] | several | - | - | -
DCF_GLCtex: Diclofenac Acyl Glucuronide diffusion extracellular to periplasm | Diclofenac Acyl Glucuronide [extracellular space] <-> Diclofenac Acyl Glucuronide [periplasm] | several | - | - | -
DCF_GLCt2pp: Glucuronate transport in via proton symport Diclofenac Acyl Glucuronide, periplasmatic | Diclofenac Acyl Glucuronide [periplasm] + H+ [periplasm] -> Diclofenac Acyl Glucuronide [cytosol] + H+ [cytosol] | several | - | - | -
DCFtepp: beta-glucuronidase reaction product export Diclofenac, periplasmatic | Diclofenac [cytosol] -> Diclofenac [periplasm] | several | - | - | -
DCFtex: Diclofenac diffusion extracellular to periplasm | Diclofenac [extracellular space] <-> Diclofenac [periplasm] | several | - | - | -
DCHACtex: deoxycholic acid diffusion extracellular to periplasm | deoxycholic acid [extracellular space] <-> deoxycholic acid [periplasm] | several | - | - | -
DCYTtex: Deoxycytidine diffusion extracellular to periplasm | Deoxycytidine [extracellular space] <-> Deoxycytidine [periplasm] | several | - | - | -
DCYTt2rpp: deoxycytidine transport in via proton symport reversible, periplasmatic | Deoxycytidine [periplasm] + H+ [periplasm] <-> Deoxycytidine [cytosol] + H+ [cytosol] | several | - | - | -
DDEA_GLCtex: Di-N-Desethylamiodarone Glucuronide Conjugate (DDEA_Glc)  diffusion extracellular to periplasm | Di-N-Desethylamiodarone Glucuronide Conjugate (DDEA_Glc) [extracellular space] <-> Di-N-Desethylamiodarone Glucuronide Conjugate (DDEA_Glc) [periplasm] | several | - | - | -
DDEA_GLCt2pp: Glucuronate transport in via proton symport Di-N-Desethylamiodarone Glucuronide Conjugate (DDEA_Glc), periplasmatic | Di-N-Desethylamiodarone Glucuronide Conjugate (DDEA_Glc) [periplasm] + H+ [periplasm] -> Di-N-Desethylamiodarone Glucuronide Conjugate (DDEA_Glc) [cytosol] + H+ [cytosol] | several | - | - | -
DDEAtepp: beta-glucuronidase reaction product export Di-N-Desethylamiodarone (DDEA), periplasmatic | Di-N-Desethylamiodarone (DDEA) [cytosol] -> Di-N-Desethylamiodarone (DDEA) [periplasm] | several | - | - | -
DDEAtex: Di-N-Desethylamiodarone (DDEA)  diffusion extracellular to periplasm | Di-N-Desethylamiodarone (DDEA) [extracellular space] <-> Di-N-Desethylamiodarone (DDEA) [periplasm] | several | - | - | -
DES_ASTZL_GLCtex: Desmethylastemozole Glucuronide diffusion extracellular to periplasm | Desmethylastemozole Glucuronide [extracellular space] <-> Desmethylastemozole Glucuronide [periplasm] | several | - | - | -
DES_ASTZL_GLCt2pp: Glucuronate transport in via proton symport Desmethylastemozole Glucuronide, periplasmatic | Desmethylastemozole Glucuronide [periplasm] + H+ [periplasm] -> Desmethylastemozole Glucuronide [cytosol] + H+ [cytosol] | several | - | - | -
DES_ASTZLtepp: beta-glucuronidase reaction product export Desmethylastemizole, periplasmatic | Desmethylastemizole [cytosol] -> Desmethylastemizole [periplasm] | several | - | - | -
DES_ASTZLtex: Desmethylastemizole diffusion extracellular to periplasm | Desmethylastemizole [extracellular space] <-> Desmethylastemizole [periplasm] | several | - | - | -
DFDCYTDtex: Gemcitabine diffusion extracellular to periplasm | Gemcitabine [extracellular space] <-> Gemcitabine [periplasm] | several | - | - | -
DFDCYTDDepp: Cytidine Deaminase (Gemcitabine), periplasmatic | Gemcitabine + H2O + H+ -> 2,2-Difluorodeoxyuridine + Ammonium | periplasm | - | - | -
DFDURItex: 2,2-Difluorodeoxyuridine diffusion extracellular to periplasm | 2,2-Difluorodeoxyuridine [extracellular space] <-> 2,2-Difluorodeoxyuridine [periplasm] | several | - | - | -
DGCHOLtex: glycochenodeoxycholate diffusion extracellular to periplasm | glycochenodeoxycholate [extracellular space] <-> glycochenodeoxycholate [periplasm] | several | - | - | -
DGSNtex: Deoxyguanosine diffusion extracellular to periplasm | Deoxyguanosine [extracellular space] <-> Deoxyguanosine [periplasm] | several | - | - | -
DGSNt2pp: deoxyguanosine transport in via proton symport, periplasmatic | Deoxyguanosine [periplasm] + H+ [periplasm] -> Deoxyguanosine [cytosol] + H+ [cytosol] | several | - | - | -
DH5FURAtex: 5,6-Dihydro-5-fluorouracil diffusion extracellular to periplasm | 5,6-Dihydro-5-fluorouracil [extracellular space] <-> 5,6-Dihydro-5-fluorouracil [periplasm] | several | - | - | -
DH5FURAtpp: 5,6-Dihydro 5-Fluoro Uracil Transport via Faciliated Diffusion, periplasmatic | 5,6-Dihydro-5-fluorouracil [periplasm] <-> 5,6-Dihydro-5-fluorouracil [cytosol] | several | - | - | -
DHCINNMtex: 2,3-dihydroxicinnamic acid diffusion extracellular to periplasm | 2,3-dihydroxicinnamic acid [extracellular space] <-> 2,3-dihydroxicinnamic acid [periplasm] | several | - | - | -
DHCINNMt2rpp: 2,3-dihydroxicinnamic acid transport in via proton symport reversible, periplasmatic | 2,3-dihydroxicinnamic acid [periplasm] + H+ [periplasm] <-> 2,3-dihydroxicinnamic acid [cytosol] + H+ [cytosol] | several | - | - | -
DHPPPNtex: 3-(2,3-Dihydroxyphenyl)propanoate diffusion extracellular to periplasm | 3-(2,3-Dihydroxyphenyl)propanoate [extracellular space] <-> 3-(2,3-Dihydroxyphenyl)propanoate [periplasm] | several | - | - | -
DHPPPNt2rpp: 3-(2,3-Dihydroxyphenyl)propanoate transport in via proton symport reversible, periplasmatic | 3-(2,3-Dihydroxyphenyl)propanoate [periplasm] + H+ [periplasm] <-> 3-(2,3-Dihydroxyphenyl)propanoate [cytosol] + H+ [cytosol] | several | - | - | -
DIGOXIN_GLCtex: Digoxin 16-Glucuronide diffusion extracellular to periplasm | Digoxin 16-Glucuronide [extracellular space] <-> Digoxin 16-Glucuronide [periplasm] | several | - | - | -
DIGOXIN_GLCt2pp: Glucuronate transport in via proton symport Digoxin 16-Glucuronide, periplasmatic | Digoxin 16-Glucuronide [periplasm] + H+ [periplasm] -> Digoxin 16-Glucuronide [cytosol] + H+ [cytosol] | several | - | - | -
DIGOXINtepp: beta-glucuronidase reaction product export Digoxin, periplasmatic | Digoxin [cytosol] -> Digoxin [periplasm] | several | - | - | -
DIGOXINtex: Digoxin diffusion extracellular to periplasm | Digoxin [extracellular space] <-> Digoxin [periplasm] | several | - | - | -
DINtex: Deoxyinosine diffusion extracellular to periplasm | Deoxyinosine [extracellular space] <-> Deoxyinosine [periplasm] | several | - | - | -
DINSt2pp: deoxyinosine transport in via proton symport, periplasmatic | Deoxyinosine [periplasm] + H+ [periplasm] -> Deoxyinosine [cytosol] + H+ [cytosol] | several | - | - | -
DLB_GLCtex: Deleobuvir Glucuronide diffusion extracellular to periplasm | Deleobuvir Glucuronide [extracellular space] <-> Deleobuvir Glucuronide [periplasm] | several | - | - | -
DLB_GLCt2pp: Glucuronate transport in via proton symport Deleobuvir Glucuronide, periplasmatic | Deleobuvir Glucuronide [periplasm] + H+ [periplasm] -> Deleobuvir Glucuronide [cytosol] + H+ [cytosol] | several | - | - | -
DLBtepp: beta-glucuronidase reaction product export Deleobuvir, periplasmatic | Deleobuvir [cytosol] -> Deleobuvir [periplasm] | several | - | - | -
DLBtex: Deleobuvir diffusion extracellular to periplasm | Deleobuvir [extracellular space] <-> Deleobuvir [periplasm] | several | - | - | -
DMAtex: Dimethylamine diffusion extracellular to periplasm | Dimethylamine [extracellular space] <-> Dimethylamine [periplasm] | several | - | - | -
DMAt2rpp: Dimethylamine transport via proton symport, reversible, periplasmatic | Dimethylamine [periplasm] + H+ [periplasm] <-> Dimethylamine [cytosol] + H+ [cytosol] | several | - | - | -
DMSOtex: Dimethyl sulfoxide diffusion extracellular to periplasm | Dimethyl sulfoxide [extracellular space] <-> Dimethyl sulfoxide [periplasm] | several | - | - | -
DMStex: Dimethyl sulfide diffusion extracellular to periplasm | Dimethyl sulfide [extracellular space] <-> Dimethyl sulfide [periplasm] | several | - | - | -
DNPZ_5DEStepp: beta-glucuronidase reaction product export 5-O-Desmethyl Donepezil, periplasmatic | 5-O-Desmethyl Donepezil [cytosol] -> 5-O-Desmethyl Donepezil [periplasm] | several | - | - | -
DNPZ_5DEStex: 5-O-Desmethyl Donepezil diffusion extracellular to periplasm | 5-O-Desmethyl Donepezil [extracellular space] <-> 5-O-Desmethyl Donepezil [periplasm] | several | - | - | -
DNPZ_6DEStepp: beta-glucuronidase reaction product export 6-O-Desmethyldonepezil, periplasmatic | 6-O-Desmethyldonepezil [cytosol] -> 6-O-Desmethyldonepezil [periplasm] | several | - | - | -
DNPZ_6DEStex: 6-O-Desmethyldonepezil diffusion extracellular to periplasm | 6-O-Desmethyldonepezil [extracellular space] <-> 6-O-Desmethyldonepezil [periplasm] | several | - | - | -
DNPZ_M11tex: Donepezil Metabolite M11 diffusion extracellular to periplasm | Donepezil Metabolite M11 [extracellular space] <-> Donepezil Metabolite M11 [periplasm] | several | - | - | -
DNPZ_M11t2pp: Glucuronate transport in via proton symport Donepezil Metabolite M11, periplasmatic | Donepezil Metabolite M11 [periplasm] + H+ [periplasm] -> Donepezil Metabolite M11 [cytosol] + H+ [cytosol] | several | - | - | -
DNPZ_M12tex: Donepezil Metabolite M12 diffusion extracellular to periplasm | Donepezil Metabolite M12 [extracellular space] <-> Donepezil Metabolite M12 [periplasm] | several | - | - | -
DNPZ_M12t2pp: Glucuronate transport in via proton symport Donepezil Metabolite M12, periplasmatic | Donepezil Metabolite M12 [periplasm] + H+ [periplasm] -> Donepezil Metabolite M12 [cytosol] + H+ [cytosol] | several | - | - | -
DNPZ_M13tex: Donepezil Metabolite M13 diffusion extracellular to periplasm | Donepezil Metabolite M13 [extracellular space] <-> Donepezil Metabolite M13 [periplasm] | several | - | - | -
DNPZ_M13t2pp: Glucuronate transport in via proton symport Donepezil Metabolite M13, periplasmatic | Donepezil Metabolite M13 [periplasm] + H+ [periplasm] -> Donepezil Metabolite M13 [cytosol] + H+ [cytosol] | several | - | - | -
DNPZ_M14tex: Donepezil Metabolite M14 diffusion extracellular to periplasm | Donepezil Metabolite M14 [extracellular space] <-> Donepezil Metabolite M14 [periplasm] | several | - | - | -
DNPZ_M14t2pp: Glucuronate transport in via proton symport Donepezil Metabolite M14, periplasmatic | Donepezil Metabolite M14 [periplasm] + H+ [periplasm] -> Donepezil Metabolite M14 [cytosol] + H+ [cytosol] | several | - | - | -
DNPZ_M9tepp: beta-glucuronidase reaction product export Donepezil Metabolite M9, periplasmatic | Donepezil Metabolite M9 [cytosol] -> Donepezil Metabolite M9 [periplasm] | several | - | - | -
DNPZ_M9tex: Donepezil Metabolite M9 diffusion extracellular to periplasm | Donepezil Metabolite M9 [extracellular space] <-> Donepezil Metabolite M9 [periplasm] | several | - | - | -
DOH_ETR_GLCtex: Etravarine Dihydroxylated Glucuronide diffusion extracellular to periplasm | Etravarine Dihydroxylated Glucuronide [extracellular space] <-> Etravarine Dihydroxylated Glucuronide [periplasm] | several | - | - | -
DOH_ETR_GLCt2pp: Glucuronate transport in via proton symport Etravarine Dihydroxylated Glucuronide, periplasmatic | Etravarine Dihydroxylated Glucuronide [periplasm] + H+ [periplasm] -> Etravarine Dihydroxylated Glucuronide [cytosol] + H+ [cytosol] | several | - | - | -
DOH_ETRtepp: beta-glucuronidase reaction product export Etravarine Dihydroxylated (M4  M5  M6), periplasmatic | Etravarine Dihydroxylated (M4, M5, M6) [cytosol] -> Etravarine Dihydroxylated (M4, M5, M6) [periplasm] | several | - | - | -
DOH_ETRtex: Etravarine Dihydroxylated (M4, M5, M6) diffusion extracellular to periplasm | Etravarine Dihydroxylated (M4, M5, M6) [extracellular space] <-> Etravarine Dihydroxylated (M4, M5, M6) [periplasm] | several | - | - | -
DOH_VCZ_GLCtex: Dihydroxyvoriconazole Glucuronide diffusion extracellular to periplasm | Dihydroxyvoriconazole Glucuronide [extracellular space] <-> Dihydroxyvoriconazole Glucuronide [periplasm] | several | - | - | -
DOH_VCZ_GLCt2pp: Glucuronate transport in via proton symport Dihydroxyvoriconazole Glucuronide, periplasmatic | Dihydroxyvoriconazole Glucuronide [periplasm] + H+ [periplasm] -> Dihydroxyvoriconazole Glucuronide [cytosol] + H+ [cytosol] | several | - | - | -
DOH_VCZtepp: beta-glucuronidase reaction product export Dihydroxyvoriconazole, periplasmatic | Dihydroxyvoriconazole [cytosol] -> Dihydroxyvoriconazole [periplasm] | several | - | - | -
DOH_VCZtex: Dihydroxyvoriconazole diffusion extracellular to periplasm | Dihydroxyvoriconazole [extracellular space] <-> Dihydroxyvoriconazole [periplasm] | several | - | - | -
DRIBtex: 2-deoxy-D-ribose diffusion extracellular to periplasm | 2-deoxy-D-ribose [extracellular space] <-> 2-deoxy-D-ribose [periplasm] | several | - | - | -
DRIBabcpp: Deoxyribose transport via ABC system, periplasmatic | ATP [cytosol] + 2-deoxy-D-ribose [periplasm] + H2O [cytosol] -> ADP [cytosol] + 2-deoxy-D-ribose [cytosol] + H+ [cytosol] + phosphate [cytosol] | several | - | - | -
DURItex: Deoxyuridine diffusion extracellular to periplasm | Deoxyuridine [extracellular space] <-> Deoxyuridine [periplasm] | several | - | - | -
DURIt2pp: deoxyuridine transport in via proton symport, periplasmatic | Deoxyuridine [periplasm] + H+ [periplasm] -> Deoxyuridine [cytosol] + H+ [cytosol] | several | - | - | -
DXO_GLCtex: Dextrorphan O-Glucuronide diffusion extracellular to periplasm | Dextrorphan O-Glucuronide [extracellular space] <-> Dextrorphan O-Glucuronide [periplasm] | several | - | - | -
DXO_GLCt2pp: Glucuronate transport in via proton symport Dextrorphan O-Glucuronide, periplasmatic | Dextrorphan O-Glucuronide [periplasm] + H+ [periplasm] -> Dextrorphan O-Glucuronide [cytosol] + H+ [cytosol] | several | - | - | -
DXOtepp: beta-glucuronidase reaction product export Dextrorphan, periplasmatic | Dextrorphan [cytosol] -> Dextrorphan [periplasm] | several | - | - | -
DXOtex: Dextrorphan diffusion extracellular to periplasm | Dextrorphan [extracellular space] <-> Dextrorphan [periplasm] | several | - | - | -
EFV_GLCtex: Efavirenz Glucuronide diffusion extracellular to periplasm | Efavirenz Glucuronide [extracellular space] <-> Efavirenz Glucuronide [periplasm] | several | - | - | -
EFV_GLCt2pp: Glucuronate transport in via proton symport Efavirenz Glucuronide, periplasmatic | Efavirenz Glucuronide [periplasm] + H+ [periplasm] -> Efavirenz Glucuronide [cytosol] + H+ [cytosol] | several | - | - | -
EFVtepp: beta-glucuronidase reaction product export Efavirenz, periplasmatic | Efavirenz [cytosol] -> Efavirenz [periplasm] | several | - | - | -
EFVtex: Efavirenz diffusion extracellular to periplasm | Efavirenz [extracellular space] <-> Efavirenz [periplasm] | several | - | - | -
ELTR_GLCtex: Eltrombopag Glucuronide (M2) diffusion extracellular to periplasm | Eltrombopag Glucuronide (M2) [extracellular space] <-> Eltrombopag Glucuronide (M2) [periplasm] | several | - | - | -
ELTR_GLCt2pp: Glucuronate transport in via proton symport Eltrombopag Glucuronide (M2), periplasmatic | Eltrombopag Glucuronide (M2) [periplasm] + H+ [periplasm] -> Eltrombopag Glucuronide (M2) [cytosol] + H+ [cytosol] | several | - | - | -
ELTR_M3tex: Eltrombopag M3 (Glucuronide Conjugate) diffusion extracellular to periplasm | Eltrombopag M3 (Glucuronide Conjugate) [extracellular space] <-> Eltrombopag M3 (Glucuronide Conjugate) [periplasm] | several | - | - | -
ELTR_M3t2pp: Glucuronate transport in via proton symport Eltrombopag M3 (Glucuronide Conjugate), periplasmatic | Eltrombopag M3 (Glucuronide Conjugate) [periplasm] + H+ [periplasm] -> Eltrombopag M3 (Glucuronide Conjugate) [cytosol] + H+ [cytosol] | several | - | - | -
ELTR_M4tex: Eltrombopag M4 (Glucuronide Conjugate) diffusion extracellular to periplasm | Eltrombopag M4 (Glucuronide Conjugate) [extracellular space] <-> Eltrombopag M4 (Glucuronide Conjugate) [periplasm] | several | - | - | -
ELTR_M4t2pp: Glucuronate transport in via proton symport Eltrombopag M4 (Glucuronide Conjugate), periplasmatic | Eltrombopag M4 (Glucuronide Conjugate) [periplasm] + H+ [periplasm] -> Eltrombopag M4 (Glucuronide Conjugate) [cytosol] + H+ [cytosol] | several | - | - | -
ELTRtepp: beta-glucuronidase reaction product export Eltrombopag, periplasmatic | Eltrombopag [cytosol] -> Eltrombopag [periplasm] | several | - | - | -
ELTRtex: Eltrombopag diffusion extracellular to periplasm | Eltrombopag [extracellular space] <-> Eltrombopag [periplasm] | several | - | - | -
ESTRADIOLGLCtex: 17beta-estradiol 3-glucosiduronic acid diffusion extracellular to periplasm | 17beta-estradiol 3-glucosiduronic acid [extracellular space] <-> 17beta-estradiol 3-glucosiduronic acid [periplasm] | several | - | - | -
ESTRADIOLGLCt2ipp: Glucuronate transport in via proton symport estradiol-17-glucuronide, periplasmatic | 17beta-estradiol 3-glucosiduronic acid [periplasm] + H+ [periplasm] -> 17beta-estradiol 3-glucosiduronic acid [cytosol] + H+ [cytosol] | several | - | - | -
ESTRADIOLtepp: beta-glucuronidase reaction product export estradiol, periplasmatic | Estradiol c [cytosol] -> Estradiol c [periplasm] | several | - | - | -
ESTRADIOLtex: estradiol diffusion extracellular to periplasm | Estradiol c [extracellular space] <-> Estradiol c [periplasm] | several | - | - | -
ESTRIOLGLCtex: 16-Glucuronide-estriol diffusion extracellular to periplasm | 16-Glucuronide-estriol [extracellular space] <-> 16-Glucuronide-estriol [periplasm] | several | - | - | -
ESTRIOLGLCt2pp: Glucuronate transport in via proton symport estriol-16-glucuronide, periplasmatic | 16-Glucuronide-estriol [periplasm] + H+ [periplasm] -> 16-Glucuronide-estriol [cytosol] + H+ [cytosol] | several | - | - | -
ESTRIOLtepp: beta-glucuronidase reaction product export estriol, periplasmatic | Estriol c [cytosol] -> Estriol c [periplasm] | several | - | - | -
ESTRIOLtex: estriol diffusion extracellular to periplasm | Estriol c [extracellular space] <-> Estriol c [periplasm] | several | - | - | -
ESTRONEGLCtex: estrone 3-glucosiduronic acid diffusion extracellular to periplasm | estrone 3-glucosiduronic acid [extracellular space] <-> estrone 3-glucosiduronic acid [periplasm] | several | - | - | -
ESTRONEGLCt2pp: Glucuronate transport in via proton symport Estrone-3-glucuronide, periplasmatic | estrone 3-glucosiduronic acid [periplasm] + H+ [periplasm] -> estrone 3-glucosiduronic acid [cytosol] + H+ [cytosol] | several | - | - | -
ESTRONEtex: estrone diffusion extracellular to periplasm | Estrone cytosol [extracellular space] <-> Estrone cytosol [periplasm] | several | - | - | -
ESTRONEtpp: beta-glucuronidase reaction product export estrone, periplasmatic | Estrone cytosol [cytosol] -> Estrone cytosol [periplasm] | several | - | - | -
ETHAtex: etha[c] diffusion extracellular to periplasm | Ethanolamine [extracellular space] <-> Ethanolamine [periplasm] | several | - | - | -
ETHAt2pp: Ethanolamine transport in via proton symport, periplasmatic | Ethanolamine [periplasm] + H+ [periplasm] -> Ethanolamine [cytosol] + H+ [cytosol] | several | - | - | -
ETHSO3tex: ethanesulfonate diffusion extracellular to periplasm | ethanesulfonate [extracellular space] <-> ethanesulfonate [periplasm] | several | - | - | -
ETHSO3abcpp: ethanesulfonate transport via ABC system, periplasmatic | ATP [cytosol] + ethanesulfonate [periplasm] + H2O [cytosol] -> ADP [cytosol] + ethanesulfonate [cytosol] + H+ [cytosol] + phosphate [cytosol] | several | - | - | -
ETOHtex: ethanol diffusion extracellular to periplasm | Ethanol [extracellular space] <-> Ethanol [periplasm] | several | - | - | -
ETOHt2rpp: ethanol reversible transport via proton symport, periplasmatic | Ethanol [periplasm] + H+ [periplasm] <-> Ethanol [cytosol] + H+ [cytosol] | several | - | - | -
EZTMB_GLCtex: Ezetimibe Glucuronide diffusion extracellular to periplasm | Ezetimibe Glucuronide [extracellular space] <-> Ezetimibe Glucuronide [periplasm] | several | - | - | -
EZTMB_GLCt2pp: Glucuronate transport in via proton symport Ezetimibe Glucuronide, periplasmatic | Ezetimibe Glucuronide [periplasm] + H+ [periplasm] -> Ezetimibe Glucuronide [cytosol] + H+ [cytosol] | several | - | - | -
EZTMBtepp: beta-glucuronidase reaction product export Ezetimibe, periplasmatic | Ezetimibe [cytosol] -> Ezetimibe [periplasm] | several | - | - | -
EZTMBtex: Ezetimibe diffusion extracellular to periplasm | Ezetimibe [extracellular space] <-> Ezetimibe [periplasm] | several | - | - | -
FALDtex: formaldehyde diffusion extracellular to periplasm | formaldehyde [extracellular space] <-> formaldehyde [periplasm] | several | - | - | -
r1421pp: Free Diffusion, periplasmatic | formaldehyde [periplasm] <-> formaldehyde [cytosol] | several | - | - | -
FCSNtex: 5-Fluorocytosine diffusion extracellular to periplasm | 5-Fluorocytosine [extracellular space] <-> 5-Fluorocytosine [periplasm] | several | - | - | -
FCSNtpp: 5-fluorocytosine transport via Faciliated Diffusion, periplasmatic | 5-Fluorocytosine [periplasm] <-> 5-Fluorocytosine [cytosol] | several | - | - | -
FE2tex: Fe2+ diffusion extracellular to periplasm | Fe2+ [extracellular space] <-> Fe2+ [periplasm] | several | - | - | -
FE2abcpp: iron (II) transport via ABC system, periplasmatic | ATP [cytosol] + Fe2+ [periplasm] + H2O [cytosol] -> ADP [cytosol] + Fe2+ [cytosol] + H+ [cytosol] + phosphate [cytosol] | several | - | - | -
FE3tex: Fe3+ diffusion extracellular to periplasm | Fe3+ [extracellular space] <-> Fe3+ [periplasm] | several | - | - | -
FE3abcpp: iron (III) transport via ABC system, periplasmatic | ATP [cytosol] + Fe3+ [periplasm] + H2O [cytosol] -> ADP [cytosol] + Fe3+ [cytosol] + H+ [cytosol] + phosphate [cytosol] | several | 3.6.3.30 | - | -
FE3t4pp: iron III transport, periplasmatic | Fe3+ [periplasm] -> Fe3+ [cytosol] | several | - | - | -
FECRMtex: Ferrichrome diffusion extracellular to periplasm | Ferrichrome [extracellular space] <-> Ferrichrome [periplasm] | several | - | - | -
FECRMabcpp: Ferrichrome transport via ABC module, periplasmatic | ATP [cytosol] + Ferrichrome [periplasm] + H2O [cytosol] -> ADP [cytosol] + Ferrichrome [cytosol] + H+ [cytosol] + phosphate [cytosol] | several | 3.6.3.34 | - | -
FOLtepp: Folate secretion, periplasmatic | Folate [cytosol] -> Folate [periplasm] | several | - | - | -
FOLtex: Folate diffusion extracellular to periplasm | Folate [extracellular space] <-> Folate [periplasm] | several | - | - | -
FORtex: Formate diffusion extracellular to periplasm | Formate [extracellular space] <-> Formate [periplasm] | several | - | - | -
FORt2rpp: formate transport in via proton symport, periplasmatic | Formate [periplasm] + H+ [periplasm] <-> Formate [cytosol] + H+ [cytosol] | several | - | - | -
FRUURtex: D-Fructuronate diffusion extracellular to periplasm | D-Fructuronate [extracellular space] <-> D-Fructuronate [periplasm] | several | - | - | -
FRUURt2rpp: D-fructuronate transport via proton symport, reversible, periplasmatic | D-Fructuronate [periplasm] + H+ [periplasm] <-> D-Fructuronate [cytosol] + H+ [cytosol] | several | - | - | -
FRUtex: D-Fructose diffusion extracellular to periplasm | D-Fructose [extracellular space] <-> D-Fructose [periplasm] | several | - | - | -
FRUptspp: D-fructose transport via PEP:Pyr PTS, periplasmatic | D-Fructose [periplasm] + Phosphoenolpyruvate [cytosol] -> D-Fructose 1-phosphate [cytosol] + Pyruvate [cytosol] | several | - | - | -
FUC1P_Ltex: L-Fucose 1-phosphate diffusion extracellular to periplasm | L-Fucose 1-phosphate [extracellular space] <-> L-Fucose 1-phosphate [periplasm] | several | - | - | -
F1PPtpp: Fucose 1-phosphate transport via phosphate antiport, periplasmatic | L-Fucose 1-phosphate [periplasm] + 2 phosphate [cytosol] <-> L-Fucose 1-phosphate [cytosol] + 2 phosphate [periplasm] | several | - | - | -
FUMtex: Fumarate diffusion extracellular to periplasm | Fumarate [extracellular space] <-> Fumarate [periplasm] | several | - | - | -
FUMt2_2pp: Fumarate transport via proton symport (2 H), periplasmatic | Fumarate [periplasm] + 2 H+ [periplasm] -> Fumarate [cytosol] + 2 H+ [cytosol] | several | - | - | -
FUMtpp: Fumarate transport via diffusion, periplasmatic | Fumarate [cytosol] <-> Fumarate [periplasm] | several | - | - | -
FUMt2pp: fumarate irreversible transport via symport, periplasmatic | Fumarate [periplasm] + H+ [periplasm] -> Fumarate [cytosol] + H+ [cytosol] | several | - | - | -
FVSGLUCtex: fluvstatin-glucuronide diffusion extracellular to periplasm | fluvstatin-glucuronide [extracellular space] <-> fluvstatin-glucuronide [periplasm] | several | - | - | -
FVSGLUCt2pp: Glucuronate transport in via proton symport fluvstatin-glucuronide, periplasmatic | fluvstatin-glucuronide [periplasm] + H+ [periplasm] -> fluvstatin-glucuronide [cytosol] + H+ [cytosol] | several | - | - | -
FVSTETGLUtex: des-isopropyl-dihydro-fluvastatin-tetranor-glucuronide diffusion extracellular to periplasm | des-isopropyl-dihydro-fluvastatin-tetranor-glucuronide [extracellular space] <-> des-isopropyl-dihydro-fluvastatin-tetranor-glucuronide [periplasm] | several | - | - | -
FVSTETGLUt2pp: Glucuronate transport in via proton symport des-isopropyl-dihydro-fluvastatin-tetranor-glucuronide, periplasmatic | des-isopropyl-dihydro-fluvastatin-tetranor-glucuronide [periplasm] + H+ [periplasm] -> des-isopropyl-dihydro-fluvastatin-tetranor-glucuronide [cytosol] + H+ [cytosol] | several | - | - | -
FVSTETtepp: beta-glucuronidase reaction product export des-isopropyl-dihydro-fluvastatin-tetranor, periplasmatic | des-isopropyl-dihydro-fluvastatin-tetranor [cytosol] -> des-isopropyl-dihydro-fluvastatin-tetranor [periplasm] | several | - | - | -
FVSTETtex: des-isopropyl-dihydro-fluvastatin-tetranor diffusion extracellular to periplasm | des-isopropyl-dihydro-fluvastatin-tetranor [extracellular space] <-> des-isopropyl-dihydro-fluvastatin-tetranor [periplasm] | several | - | - | -
FVStepp: beta-glucuronidase reaction product export fluvastatin, periplasmatic | fluvastatin [cytosol] -> fluvastatin [periplasm] | several | - | - | -
FVStex: fluvastatin diffusion extracellular to periplasm | fluvastatin [extracellular space] <-> fluvastatin [periplasm] | several | - | - | -
G6Ptex: D-Glucose 6-phosphate diffusion extracellular to periplasm | D-Glucose 6-phosphate [extracellular space] <-> D-Glucose 6-phosphate [periplasm] | several | - | - | -
G6Pt6_2pp: Glucose-6-phosphate transport via phosphate antiport, periplasmatic | D-Glucose 6-phosphate [periplasm] + 2 phosphate [cytosol] -> D-Glucose 6-phosphate [cytosol] + 2 phosphate [periplasm] | several | - | - | -
GALCTN_Dtex: D-Galactonate diffusion extracellular to periplasm | D-Galactonate [extracellular space] <-> D-Galactonate [periplasm] | several | - | - | -
GALCTNt2rpp: D-galactonate transport via proton symport, reversible, periplasmatic | D-Galactonate [periplasm] + H+ [periplasm] <-> D-Galactonate [cytosol] + H+ [cytosol] | several | - | - | -
GALCT_Dtex: D-Galactarate diffusion extracellular to periplasm | D-Galactarate [extracellular space] <-> D-Galactarate [periplasm] | several | - | - | -
GALACtpp: galactarate transport in via proton symport, periplasmatic | D-Galactarate [periplasm] + H+ [periplasm] <-> D-Galactarate [cytosol] + H+ [cytosol] | several | - | - | -
GALTtex: galactitol diffusion extracellular to periplasm | galactitol [extracellular space] <-> galactitol [periplasm] | several | - | - | -
GALTptspp: Galactitol transport via PEP:Pyr PTS, periplasmatic | galactitol [periplasm] + Phosphoenolpyruvate [cytosol] -> Galactitol 1-phosphate [cytosol] + Pyruvate [cytosol] | several | - | - | -
GALURt2rpp: galacturonate transport in via proton symport, periplasmatic | D-Galacturonate [cytosol] + H+ [cytosol] <-> D-Galacturonate [periplasm] + H+ [periplasm] | several | - | - | -
GALURtex: D-Galacturonate diffusion extracellular to periplasm | D-Galacturonate [extracellular space] <-> D-Galacturonate [periplasm] | several | - | - | -
GALtex: D-Galactose diffusion extracellular to periplasm | D-Galactose [extracellular space] <-> D-Galactose [periplasm] | several | - | - | -
GALabcpp: D-galactose transport via ABC system, periplasmatic | ATP [cytosol] + D-Galactose [periplasm] + H2O [cytosol] -> ADP [cytosol] + D-Galactose [cytosol] + H+ [cytosol] + phosphate [cytosol] | several | 3.6.3.17 | - | -
GALt1rpp: Galactose Transport (Uniport), periplasmatic | D-Galactose [periplasm] <-> D-Galactose [cytosol] | several | - | - | -
GALt2_2ipp: D-Galactose Transport via Proton Symport, periplasmatic | D-Galactose [periplasm] + 2 H+ [periplasm] -> D-Galactose [cytosol] + 2 H+ [cytosol] | several | - | - | -
GAMtex: D-Glucosamine diffusion extracellular to periplasm | D-Glucosamine [extracellular space] <-> D-Glucosamine [periplasm] | several | - | - | -
GAMptspp: D-glucosamine transport via PEP:Pyr PTS, periplasmatic | D-Glucosamine [periplasm] + Phosphoenolpyruvate [cytosol] -> D-Glucosamine 6-phosphate [cytosol] + Pyruvate [cytosol] | several | - | - | -
GBBTNtpp: gamma-butyrobetaine transport, periplasmatic | gamma-butyrobetaine [cytosol] -> gamma-butyrobetaine [periplasm] | several | - | - | -
GCHOLAtex: Glycocholate diffusion extracellular to periplasm | glycocholate [extracellular space] <-> glycocholate [periplasm] | several | - | - | -
GLC3MEACPtex: glucuronide-conjugate of 3-methoxy-acetaminophen diffusion extracellular to periplasm | glucuronide-conjugate of 3-methoxy-acetaminophen [extracellular space] <-> glucuronide-conjugate of 3-methoxy-acetaminophen [periplasm] | several | - | - | -
GLC3MEACPt2pp: Glucuronate transport in via proton symport glucuronide-conjugate of 3-methoxy-acetaminophen, periplasmatic | glucuronide-conjugate of 3-methoxy-acetaminophen [periplasm] + H+ [periplasm] -> glucuronide-conjugate of 3-methoxy-acetaminophen [cytosol] + H+ [cytosol] | several | - | - | -
GLCNtex: D-gluconate diffusion extracellular to periplasm | D-gluconate [extracellular space] <-> D-gluconate [periplasm] | several | - | - | -
GLCNt2rpp: D-gluconate transport via proton symport, reversible, periplasmatic | D-gluconate [periplasm] + H+ [periplasm] <-> D-gluconate [cytosol] + H+ [cytosol] | several | - | - | -
GLCRtex: D-glucarate(2-) diffusion extracellular to periplasm | D-glucarate(2-) [extracellular space] <-> D-glucarate(2-) [periplasm] | several | - | - | -
GLCRt2pp: glucarate transport in via proton symport, periplasmatic | D-glucarate(2-) [periplasm] + H+ [periplasm] <-> D-glucarate(2-) [cytosol] + H+ [cytosol] | several | - | - | -
GLCURtex: D-glucuronate diffusion extracellular to periplasm | D-glucuronate [extracellular space] <-> D-glucuronate [periplasm] | several | - | - | -
GLCURt2rpp: glucuronate transport in via proton symport, periplasmatic | D-glucuronate [periplasm] + H+ [periplasm] <-> D-glucuronate [cytosol] + H+ [cytosol] | several | - | - | -
GLC_Dtex: D-glucose diffusion extracellular to periplasm | D-glucose [extracellular space] <-> D-glucose [periplasm] | several | - | - | -
GLCabcpp: D-glucose transport via ABC system, periplasmatic | ATP [cytosol] + D-glucose [periplasm] + H2O [cytosol] -> ADP [cytosol] + D-glucose [cytosol] + H+ [cytosol] + phosphate [cytosol] | several | 3.6.3.17 | - | -
GLCptspp: D-glucose transport via PEP:Pyr PTS, periplasmatic | D-glucose [periplasm] + Phosphoenolpyruvate [cytosol] -> D-Glucose 6-phosphate [cytosol] + Pyruvate [cytosol] | several | - | - | -
GLN_Ltex: L-glutamine diffusion extracellular to periplasm | L-glutamine [extracellular space] <-> L-glutamine [periplasm] | several | - | - | -
GLNabcpp: L-glutamine transport via ABC system, periplasmatic | ATP [cytosol] + L-glutamine [periplasm] + H2O [cytosol] -> ADP [cytosol] + L-glutamine [cytosol] + H+ [cytosol] + phosphate [cytosol] | several | 3.6.3.21 | - | -
GLNt2rpp: L-glutamine reversible transport via proton symport, periplasmatic | L-glutamine [periplasm] + H+ [periplasm] <-> L-glutamine [cytosol] + H+ [cytosol] | several | - | - | -
GLTMN_GLCtex: Galantamine Glucuronide diffusion extracellular to periplasm | Galantamine Glucuronide [extracellular space] <-> Galantamine Glucuronide [periplasm] | several | - | - | -
GLTMN_GLCt2pp: Glucuronate transport in via proton symport Galantamine Glucuronide, periplasmatic | Galantamine Glucuronide [periplasm] + H+ [periplasm] -> Galantamine Glucuronide [cytosol] + H+ [cytosol] | several | - | - | -
GLTMNtepp: beta-glucuronidase reaction product export Galantamine, periplasmatic | Galantamine [cytosol] -> Galantamine [periplasm] | several | - | - | -
GLTMNtex: Galantamine diffusion extracellular to periplasm | Galantamine [extracellular space] <-> Galantamine [periplasm] | several | - | - | -
GLU_Ltex: L-glutamate diffusion extracellular to periplasm | L-glutamate [extracellular space] <-> L-glutamate [periplasm] | several | - | - | -
GLUabcpp: L-glutamate transport via ABC system, periplasmatic | ATP [cytosol] + L-glutamate [periplasm] + H2O [cytosol] -> ADP [cytosol] + L-glutamate [cytosol] + H+ [cytosol] + phosphate [cytosol] | several | 3.6.3.21 | - | -
GLUt2pp: L-glutamate transport in via proton symport, periplasmatic | L-glutamate [periplasm] + H+ [periplasm] -> L-glutamate [cytosol] + H+ [cytosol] | several | - | - | -
r1144pp: Major Facilitator (Mfs) Tcdb:2.A.18.6.3, periplasmatic | L-glutamate [periplasm] + Sodium [periplasm] -> L-glutamate [cytosol] + Sodium [cytosol] | several | - | - | -
GLYASNtex: Glycyl-L-asparagine diffusion extracellular to periplasm | Glycyl-L-asparagine [extracellular space] <-> Glycyl-L-asparagine [periplasm] | several | - | - | -
GLYASNabcpp: Glycyl-L-asparagine transport via ABC system, periplasmatic | ATP [cytosol] + Glycyl-L-asparagine [periplasm] + H2O [cytosol] -> ADP [cytosol] + Glycyl-L-asparagine [cytosol] + H+ [cytosol] + phosphate [cytosol] | several | - | - | -
GLYASPtex: Glycyl-L-aspartate diffusion extracellular to periplasm | Glycyl-L-aspartate [extracellular space] <-> Glycyl-L-aspartate [periplasm] | several | - | - | -